L-phenylalanine degradation VI (Stickland reaction) in Phenylobacterium zucineum
Subsystem of Phenylobacterium-zucineum (paromita98/RECONSTRUCTION-OF-GENOME-SCALE-METABOLIC-MODEL), a genome-scale metabolic model of Phenylobacterium zucineum. It holds 19 reactions and 9 genes.

1. L-Tryptophan:2-oxoglutarate aminotransferase, EC 2.6.1.1, 2.6.1.57, 2.6.1.27
   2-Oxoglutarate + L-Tryptophan ⇌ L-Glutamate + Indolepyruvate  (cytosol)
   Genes: NC_011144_1_2597668_2598834

2. L-Phenylalanine:2-oxoglutarate aminotransferase, EC 2.6.1.1, 2.6.1.57, 2.6.1.27
   2-Oxoglutarate + L-Phenylalanine ⇌ L-Glutamate + Phenylpyruvate  (cytosol)
   Genes: NC_011144_1_1853966_1852809 or NC_011144_1_2597668_2598834

3. 5-Hydroxy-L-tryptophan:2-oxoglutarate aminotransferase, EC 2.6.1.1, 2.6.1.57, 2.6.1.27
   2-Oxoglutarate + 5-Hydroxy-L-tryptophan ⇌ L-Glutamate + 5-Hydroxyindolepyruvate  (cytosol)
   Genes: NC_011144_1_2597668_2598834

4. Phenyllactate:NAD+ oxidoreductase, EC 1.1.1.110, 1.1.1.222
   NAD + PLCT ⇌ H+ + NADH + Phenylpyruvate  (cytosol)

5. Phenyllactate:NADP+ oxidoreductase, EC 1.1.1.110, 1.1.1.222
   NADP + PLCT ⇌ H+ + NADPH + Phenylpyruvate  (cytosol)

6. Indolelactate:NAD+ oxidoreductase, EC 1.1.1.110, 1.1.1.222
   NAD + Indolelactate ⇌ H+ + NADH + Indolepyruvate  (cytosol)

7. 4-hydroxyphenyllactate:NAD+ oxidoreductase, EC 1.1.1.110, 1.1.1.222
   NAD + HPL ⇌ H+ + NADH + p-hydroxyphenylpyruvate  (cytosol)

8. (R)-3-(4-hydroxyphenyl)lactate:NAD+ 2-oxidoreductase, EC 1.1.1.110, 1.1.1.222
   NAD + (R)-3-(4-Hydroxyphenyl)lactate ⇌ H+ + NADH + p-hydroxyphenylpyruvate  (cytosol)

9. 4-Hydroxyphenyllactate:NADP+ oxidoreductase, EC 1.1.1.110, 1.1.1.222
   NADP + HPL ⇌ H+ + NADPH + p-hydroxyphenylpyruvate  (cytosol)

10. (R)-3-(4-hydroxyphenyl)lactate:NADP+ 2-oxidoreductase, EC 1.1.1.110, 1.1.1.222
   NADP + (R)-3-(4-Hydroxyphenyl)lactate ⇌ H+ + NADPH + p-hydroxyphenylpyruvate  (cytosol)

11. (E)-cinnamoyl-CoA:(R)-phenyllactate CoA-transferase, EC 2.8.3.17
   H+ + PLCT + Cinnamoyl-CoA → (E)-Cinnamate + (R)-Phenyllactyl-CoA  (cytosol)

12. 3-(aryl)acrylate reductase, EC 1.3.8.15
   (E)-Cinnamate + ETF-Reduced → H+ + ETF-Oxidized + Phenylpropanoate  (cytosol)
   Genes: NC_011144_1_1461261_1462418 or NC_011144_1_1885801_1884668 or NC_011144_1_2678655_2677492 or NC_011144_1_2740088_2738955 or NC_011144_1_2898429_2897341 or NC_011144_1_392344_391223 or NC_011144_1_984617_985741

13. (R)-3-(aryl)lactoyl-CoA dehydratase, EC 4.2.1.175
   (R)-Phenyllactyl-CoA → H+ + H2O + Cinnamoyl-CoA  (cytosol)

14. (R)-3-(aryl)lactoyl-CoA dehydratase, EC 4.2.1.175
   (R)-3-(indol-3-yl)lactoyl-CoA → H2O + (E)-3-(indol-3-yl)acryloyl-CoA  (cytosol)

15. 3-(aryl)acryloyl-CoA:(R)-3-(aryl)lactate CoA-transferase, EC 2.8.3.17
   Indolelactate + (E)-3-(indol-3-yl)acryloyl-CoA ⇌ (R)-3-(indol-3-yl)lactoyl-CoA + (2E)-3-(1H-indol-3-yl)prop-2-enoate  (cytosol)

16. 3-(aryl)acrylate reductase, EC 1.3.8.15
   ETF-Reduced + (2E)-3-(1H-indol-3-yl)prop-2-enoate → H+ + ETF-Oxidized + 3-(1H-indol-3-yl)propanoate  (cytosol)
   Genes: NC_011144_1_1461261_1462418 or NC_011144_1_1885801_1884668 or NC_011144_1_2678655_2677492 or NC_011144_1_2740088_2738955 or NC_011144_1_2898429_2897341 or NC_011144_1_392344_391223 or NC_011144_1_984617_985741

17. (R)-3-(aryl)lactoyl-CoA dehydratase, EC 4.2.1.175
   (2R)-2-hydroxy-3-(4-hydroxyphenyl)propanoyl-CoA → H2O + 4-Coumaroyl-CoA  (cytosol)

18. 3-(aryl)acryloyl-CoA:(R)-3-(aryl)lactate CoA-transferase, EC 2.8.3.17
   4-Coumaroyl-CoA + (R)-3-(4-Hydroxyphenyl)lactate ⇌ 4-Coumarate + (2R)-2-hydroxy-3-(4-hydroxyphenyl)propanoyl-CoA  (cytosol)

19. 3-(aryl)acrylate reductase, EC 1.3.8.15
   4-Coumarate + ETF-Reduced → H+ + ETF-Oxidized + Phloretate  (cytosol)
   Genes: NC_011144_1_1461261_1462418 or NC_011144_1_1885801_1884668 or NC_011144_1_2678655_2677492 or NC_011144_1_2740088_2738955 or NC_011144_1_2898429_2897341 or NC_011144_1_392344_391223 or NC_011144_1_984617_985741